Pathway: Biosynthesis of nucleotide sugars - Crotalus tigris (Tiger rattlesnake)
KEGG pathway ctig01250
Organism: Crotalus tigris (Tiger rattlesnake) (Eukaryotes > Animals > Reptiles > Squamata)
The steps and any description are KEGG's general ones. This genome's genes are matched to them by orthology.
Class: Pathway map

## CMP-Neu5Ac/Neu5Gc biosynthesis, animals, UDP-GlcNAc => CMP-Neu5Ac => CMP-Neu5Gc (module M00955, complete in this genome)
1) UDP-N-acetyl-alpha-D-glucosamine => N-Acetyl-D-mannosamine. UDP-N-acetyl-alpha-D-glucosamine + H2O <=> N-Acetyl-D-mannosamine + UDP (R00414, EC 3.2.1.183). Catalysed by bifunctional UDP-N-acetylglucosamine 2-epimerase / N-acetylmannosamine kinase: GNE (120308565).
2) N-Acetyl-D-mannosamine => N-Acetyl-D-mannosamine 6-phosphate. ATP + N-Acetyl-D-mannosamine <=> ADP + N-Acetyl-D-mannosamine 6-phosphate (R02705, EC 2.7.1.60). Catalysed by bifunctional UDP-N-acetylglucosamine 2-epimerase / N-acetylmannosamine kinase: GNE.
3) N-Acetyl-D-mannosamine 6-phosphate => N-Acetylneuraminate 9-phosphate. N-Acetylneuraminate 9-phosphate + Orthophosphate <=> N-Acetyl-D-mannosamine 6-phosphate + Phosphoenolpyruvate + H2O (R04435, EC 2.5.1.56, 2.5.1.57). Catalysed by sialic acid synthase: NANS (120308567).
4) N-Acetylneuraminate 9-phosphate => N-Acetylneuraminate. N-Acetylneuraminate 9-phosphate + H2O <=> N-Acetylneuraminate + Orthophosphate (R01805, EC 3.1.3.29). Catalysed by N-acylneuraminate-9-phosphatase: NANP (120312079).
5) N-Acetylneuraminate <=> CMP-N-acetylneuraminate. CTP + N-Acetylneuraminate <=> Diphosphate + CMP-N-acetylneuraminate (R01117, EC 2.7.7.43). Catalysed by N-acylneuraminate/3-deoxy-D-glycero-D-galacto-nononate cytidylyltransferase: CMAS (120309795).
6) CMP-N-acetylneuraminate <=> CMP-N-glycoloylneuraminate. Reaction R01115. No gene is listed for this step.

## UDP-GlcNAc biosynthesis, eukaryotes, Fru-6P => UDP-GlcNAc (module M00892, complete in this genome)
1) D-Fructose 6-phosphate => D-Glucosamine 6-phosphate. L-Glutamine + D-Fructose 6-phosphate <=> L-Glutamate + D-Glucosamine 6-phosphate (R00768, EC 2.6.1.16). Catalysed by glutamine---fructose-6-phosphate transaminase (isomerizing): GFPT1 (120299424), GFPT2 (120317741).
2) D-Glucosamine 6-phosphate => N-Acetyl-D-glucosamine 6-phosphate. Acetyl-CoA + D-Glucosamine 6-phosphate <=> CoA + N-Acetyl-D-glucosamine 6-phosphate (R02058, EC 2.3.1.4). Catalysed by glucosamine-phosphate N-acetyltransferase: GNPNAT1 (120297726).
3) N-Acetyl-D-glucosamine 6-phosphate <=> N-Acetyl-alpha-D-glucosamine 1-phosphate (R08193, EC 5.4.2.3). Catalysed by phosphoacetylglucosamine mutase: PGM3 (120304195).
4) N-Acetyl-alpha-D-glucosamine 1-phosphate => UDP-N-acetyl-alpha-D-glucosamine. UTP + N-Acetyl-alpha-D-glucosamine 1-phosphate <=> Diphosphate + UDP-N-acetyl-alpha-D-glucosamine (R00416, EC 2.7.7.23). Catalysed by UDP-N-acetylglucosamine/UDP-N-acetylgalactosamine diphosphorylase: UAP1L1 (120308649), UAP1 (120310514).

## UDP-Glc biosynthesis, Glc => UDP-Glc (module M00549, complete in this genome)
1) alpha-D-Glucose => alpha-D-Glucose 6-phosphate. ATP + alpha-D-Glucose <=> ADP + alpha-D-Glucose 6-phosphate (R01786, EC 2.7.1.1, 2.7.1.2). Catalysed by hexokinase: 120299364, HKDC1 (120306165), 120306167, HK3 (120314078); glucokinase: GCK (120313940).
2) alpha-D-Glucose 6-phosphate => D-Glucose 1-phosphate. D-Glucose 1-phosphate <=> alpha-D-Glucose 6-phosphate (R00959, EC 5.4.2.2). Catalysed by phosphoglucomutase: PGM1 (120301545); phosphoglucomutase / phosphopentomutase: PGM2 (120309886).
3) D-Glucose 1-phosphate => UDP-glucose. UTP + D-Glucose 1-phosphate <=> Diphosphate + UDP-glucose (R00289, EC 2.7.7.9). Catalysed by UTP--glucose-1-phosphate uridylyltransferase: UGP2 (120307843).

## GDP-Man biosynthesis, Man => GDP-Man (module M01015, complete in this genome)
1) D-Mannose => D-Mannose 6-phosphate. ATP + D-Mannose <=> ADP + D-Mannose 6-phosphate (R01326, EC 2.7.1.1). Catalysed by hexokinase: 120299364, HKDC1, 120306167, HK3.
2) D-Mannose 6-phosphate <=> D-Mannose 1-phosphate (R01818, EC 5.4.2.8). Catalysed by phosphomannomutase: PMM1 (120304692), PMM2 (120310865).
3) D-Mannose 1-phosphate => GDP-mannose. GTP + D-Mannose 1-phosphate <=> Diphosphate + GDP-mannose (R00885, EC 2.7.7.13). Catalysed by mannose-1-phosphate guanylyltransferase: GMPPB (120303997), GMPPA (120312984).

## UDP-Gal biosynthesis, Gal => UDP-Gal (module M00554, complete in this genome)
1) alpha-D-Galactose => alpha-D-Galactose 1-phosphate. ATP + alpha-D-Galactose <=> ADP + alpha-D-Galactose 1-phosphate (R01092, EC 2.7.1.6). Catalysed by galactokinase: GALK1 (120301179).
2) alpha-D-Galactose 1-phosphate => UDP-alpha-D-galactose. UDP-glucose + alpha-D-Galactose 1-phosphate <=> D-Glucose 1-phosphate + UDP-alpha-D-galactose (R00955, EC 2.7.7.12). Catalysed by UDPglucose--hexose-1-phosphate uridylyltransferase: GALT (120313466).

## GDP-L-Fuc biosynthesis, GDP-Man => GDP-L-Fuc (module M01016, complete in this genome)
1) GDP-mannose => GDP-4-dehydro-6-deoxy-D-mannose. GDP-mannose <=> GDP-4-dehydro-6-deoxy-D-mannose + H2O (R00888, EC 4.2.1.47). Catalysed by GDPmannose 4,6-dehydratase: GMDS (120297272).
2) GDP-4-dehydro-6-deoxy-D-mannose => GDP-L-fucose. GDP-L-fucose + NADP+ <=> GDP-4-dehydro-6-deoxy-D-mannose + NADPH + H+ (R05692, EC 1.1.1.271). Catalysed by GDP-L-fucose synthase: GFUS (120317900).

## GDP-L-Fuc biosynthesis, L-Fuc => GDP-L-Fuc (module M01001, complete in this genome)
1) L-Fucose => L-Fucose 1-phosphate. ATP + L-Fucose <=> ADP + L-Fucose 1-phosphate (R03161, EC 2.7.1.52). Catalysed by fucokinase: FCSK (120312618).
2) L-Fucose 1-phosphate => GDP-L-fucose. GTP + L-Fucose 1-phosphate <=> Diphosphate + GDP-L-fucose (R01951, EC 2.7.7.30). Catalysed by fucose-1-phosphate guanylyltransferase: FPGT (120300772).

## UDP-Xyl/L-Ara biosynthesis, UDP-Glc => UDP-Xyl => UDP-L-Ala (module M00997, partly present)
1) UDP-glucose => UDP-glucuronate. UDP-glucose + H2O + 2 NAD+ <=> UDP-glucuronate + 2 NADH + 2 H+ (R00286, EC 1.1.1.22). Catalysed by UDPglucose 6-dehydrogenase: UGDH (120299934).
2) UDP-glucuronate => UDP-D-xylose. UDP-glucuronate <=> UDP-D-xylose + CO2 (R01384, EC 4.1.1.35). Catalysed by UDP-glucuronate decarboxylase: UXS1 (120301037).
3) UDP-D-xylose <=> UDP-L-arabinose. Reaction R01473. No gene is listed for this step.

## Further reactions
* dTDP-glucose => dTDP-4-oxo-6-deoxy-D-glucose. dTDP-glucose <=> dTDP-4-oxo-6-deoxy-D-glucose + H2O (R06513, EC 4.2.1.46). Catalysed by dTDP-glucose 4,6-dehydratase: TGDS (120305588).
* D-Fructose 6-phosphate <=> D-Mannose 6-phosphate. D-Mannose 6-phosphate <=> D-Fructose 6-phosphate (R00772, EC 5.3.1.8). Catalysed by mannose-6-phosphate isomerase: MPI (120305534).
* N-Acetyl-alpha-D-galactosamine 1-phosphate => UDP-N-acetyl-D-galactosamine. UTP + N-Acetyl-alpha-D-galactosamine 1-phosphate <=> Diphosphate + UDP-N-acetyl-D-galactosamine (R10183, EC 2.7.7.83). Catalysed by UDP-N-acetylglucosamine/UDP-N-acetylgalactosamine diphosphorylase: UAP1L1, UAP1.
* D-Mannose 6-phosphate => 3-Deoxy-D-glycero-D-galacto-non-2-ulopyranosonate 9-phosphate. Phosphoenolpyruvate + D-Mannose 6-phosphate + H2O <=> 3-Deoxy-D-glycero-D-galacto-non-2-ulopyranosonate 9-phosphate + Orthophosphate (R11439, EC 2.5.1.132). Catalysed by sialic acid synthase: NANS.
* 3-Deoxy-D-glycero-D-galacto-non-2-ulopyranosonate => CMP-3-deoxy-D-glycero-D-galacto-non-2-ulopyranosonate. CTP + 3-Deoxy-D-glycero-D-galacto-non-2-ulopyranosonate <=> Diphosphate + CMP-3-deoxy-D-glycero-D-galacto-non-2-ulopyranosonate (R11441, EC 2.7.7.92). Catalysed by N-acylneuraminate/3-deoxy-D-glycero-D-galacto-nononate cytidylyltransferase: CMAS.
* myo-Inositol => D-Glucuronate. myo-Inositol + Oxygen <=> D-Glucuronate + H2O (R01184, EC 1.13.99.1). Catalysed by inositol oxygenase: MIOX (120296741).
* N-Acetyl-D-glucosamine => N-Acetyl-D-glucosamine 6-phosphate. ATP + N-Acetyl-D-glucosamine <=> ADP + N-Acetyl-D-glucosamine 6-phosphate (R01201, EC 2.7.1.59). Catalysed by N-acetylglucosamine kinase: NAGK (120303938).
* UDP-glucose <=> UDP-alpha-D-galactose (R00291, EC 5.1.3.2). Catalysed by UDP-glucose 4-epimerase: GALE (120316907).
* alpha-D-Glucose 6-phosphate <=> D-Fructose 6-phosphate (R13199, EC 5.3.1.9). Catalysed by glucose-6-phosphate isomerase: GPI (120312651).
* D-Fructose => D-Fructose 6-phosphate. ATP + D-Fructose <=> ADP + D-Fructose 6-phosphate (R00760, EC 2.7.1.1). Catalysed by hexokinase: 120299364, HKDC1, 120306167, HK3.
* D-Glucosamine => D-Glucosamine 6-phosphate. ATP + D-Glucosamine <=> ADP + D-Glucosamine 6-phosphate (R01961, EC 2.7.1.1). Catalysed by hexokinase: 120299364, HKDC1, 120306167, HK3.
* N-Acetyl-D-galactosamine => N-Acetyl-alpha-D-galactosamine 1-phosphate. N-Acetyl-D-galactosamine + ATP <=> N-Acetyl-alpha-D-galactosamine 1-phosphate + ADP (R08967, EC 2.7.1.157). Catalysed by N-acetylgalactosamine kinase: GALK2 (120315066).

## Modules complete in this genome
* UDP-Glc biosynthesis, Glc => UDP-Glc (M00549)
* UDP-Gal biosynthesis, Gal => UDP-Gal (M00554)
* UDP-GlcNAc biosynthesis, eukaryotes, Fru-6P => UDP-GlcNAc (M00892)
* CMP-Neu5Ac/Neu5Gc biosynthesis, animals, UDP-GlcNAc => CMP-Neu5Ac => CMP-Neu5Gc (M00955)
* GDP-L-Fuc biosynthesis, GDP-Man => GDP-L-Fuc (M01016)
* UDP-GlcNAc biosynthesis, GlcNAc => UDP-GlcNAc (M01003)
* GDP-Man biosynthesis, Man => GDP-Man (M01015)
* GDP-L-Fuc biosynthesis, L-Fuc => GDP-L-Fuc (M01001)
* GDP-Man biosynthesis, Fru-6P => GDP-Man (M01000)
